One subsystem of Path2Models BMID000000142379, a genome-scale metabolic model of Pan paniscus: 35 reactions and 35 genes.
The model assigns no subsystems; reactions are grouped by the KEGG pathway of their KEGG reaction, so a group may be only a fragment of its pathway. Arrows are two-way because the pipeline did not curate directions.

- H2O + L-glutamine zwitterion + 5-phosphoribosyl diphosphate <-> diphosphate(3-) + 5-phosphonato-D-ribosylaminium(1-) + L-glutamate in the intracellular. 5-phosphoribosylamine:diphosphate phospho-alpha-D-ribosyltransferase (glutamate-amidating) (EC 2.4.2.14), encoded by PPAT.
- H2O + 2 ATP + L-glutamine zwitterion + bicarbonate <-> 2 H(+) + carbamoyl phosphate(2-) + 2 ADP + L-glutamate + phosphate in the intracellular. hydrogen-carbonate:L-glutamine amido-ligase (ADP-forming, carbamate-phosphorylating) (EC 6.3.5.5), encoded by CAD.
- H(+) + N-carbamoyl-L-aspartate(2-) + phosphate <-> carbamoyl phosphate(2-) + L-aspartate(1-) in the intracellular. carbamoyl-phosphate:L-aspartate carbamoyltransferase (EC 2.1.3.2), encoded by CAD.
- H(+) + IMP(2-) + L-aspartate(1-) + GTP <-> 2 H(+) + GDP(2-) + N(6)-(1,2-dicarboxylatoethyl)-AMP(4-) + phosphate in the intracellular. IMP:L-aspartate ligase (GDP-forming) (EC 6.3.4.4), encoded by 100992235 or ADSS2.
- AMP + fumarate(2-) <-> N(6)-(1,2-dicarboxylatoethyl)-AMP(4-) in the intracellular. N6-(1,2-dicarboxyethyl)AMP AMP-lyase (fumarate-forming) (EC 4.3.2.2), encoded by ADSL.
- H2O + N-acetyl-L-aspartate(2-) <-> acetate + L-aspartate(1-) in the intracellular. N-Acetyl-L-aspartate amidohydrolase (EC 3.5.1.15), encoded by ASPA or ACY3.
- H2O + ATP + L-glutamine zwitterion + L-aspartate(1-) <-> H(+) + diphosphate(3-) + AMP + L-asparagine zwitterion + L-glutamate in the intracellular. L-aspartate:L-glutamine amido-ligase (AMP-forming) (EC 6.3.5.4), encoded by ASNS.
- H(+) + diphosphate(3-) + AMP + L-asparagine zwitterion <-> NH4(+) + ATP + L-aspartate(1-) in the intracellular. L-aspartate:ammonia ligase (AMP-forming) (EC 6.3.1.1, 6.3.5.4), encoded by ASNS.
- H2O + dioxygen + L-aspartate(1-) <-> NH4(+) + hydrogen peroxide + oxaloacetate in the intracellular. L-Aspartic acid:oxygen oxidoreductase (deaminating) (EC 1.4.3.15, 1.4.3.16, 1.4.3.2), encoded by IL4I1.
- H2O + 2-oxosuccinamate <-> NH4(+) + oxaloacetate in the intracellular. 2-oxosuccinamate amidohydrolase (EC 3.5.1.-, 3.5.1.3), encoded by LOC100986479.
- H2O + dioxygen + D-aspartate(1-) <-> NH4(+) + hydrogen peroxide + oxaloacetate in the intracellular. D-Aspartate:oxygen oxidoreductase (deaminating) (EC 1.4.3.1, 1.4.3.15), encoded by DDO.
- H2O + NAD(+) + L-glutamate <-> H(+) + NADH(2-) + NH4(+) + 2-oxoglutarate in the intracellular. L-glutamate:NAD+ oxidoreductase (deaminating) (EC 1.4.1.2, 1.4.1.3, 1.4.1.4), encoded by GLUD2 or LOC100978645 or GLUD1.
- oxaloacetate + L-glutamate <-> 2-oxoglutarate + L-aspartate(1-) in the intracellular. L-Aspartate:2-oxoglutarate aminotransferase (EC 2.6.1.1), encoded by GOT1 or GOT2 or GPT2 or 100993368.
- pyruvate + L-glutamate <-> 2-oxoglutarate + L-alanine zwitterion in the intracellular. L-Alanine:2-oxoglutarate aminotransferase (EC 2.6.1.2), encoded by GPT2 or 100993368 or AGXT2 or AGXT or GOT1 or GOT2.
- H2O + NADP(+) + L-glutamate <-> H(+) + NH4(+) + 2-oxoglutarate + NADPH in the intracellular. L-Glutamate:NADP+ oxidoreductase (deaminating) (EC 1.4.1.13, 1.4.1.2, 1.4.1.3, 1.4.1.4), encoded by GLUD2 or LOC100978645 or GLUD1.
- 4-oxobutanoate + L-glutamate <-> 4-aminobutanoate + 2-oxoglutarate in the intracellular. 4-aminobutanoate:2-oxoglutarate aminotransferase (EC 2.6.1.19), encoded by ABAT.
- H(+) + L-glutamate <-> CO(2) + 4-aminobutanoate in the intracellular. L-glutamate 1-carboxy-lyase (4-aminobutanoate-forming) (EC 4.1.1.15, 4.1.1.19), encoded by GAD1 or GAD2.
- 4-oxobutanoate + L-alanine zwitterion <-> 4-aminobutanoate + pyruvate in the intracellular. 4-aminobutyrate transaminase (pyruvate dependent) (EC 2.6.1.-, 2.6.1.96), encoded by ABAT.
- pyruvate + glycine <-> L-alanine zwitterion + glyoxylate in the intracellular. L-Alanine:glyoxylate aminotransferase (EC 2.6.1.44), encoded by AGXT2 or AGXT or GPT2 or 100993368.
- H2O + L-alanine zwitterion + NAD(+) <-> H(+) + NADH(2-) + NH4(+) + pyruvate in the intracellular. L-Alanine:NAD+ oxidoreductase (deaminating) (EC 1.4.1.1), encoded by GPT2 or AGXT2 or AGXT or 100993368.
- 2 H(+) + NADH(2-) + succinate(2-) <-> 4-oxobutanoate + H2O + NAD(+) in the intracellular. Succinate-semialdehyde:NAD+ oxidoreductase (EC 1.2.1.16, 1.2.1.24), encoded by ALDH5A1.
- 2 H2O + (S)-1-pyrroline-5-carboxylate + NAD(+) <-> H(+) + NADH(2-) + L-glutamate in the intracellular. (S)-1-pyrroline-5-carboxylate:NAD+ oxidoreductase (EC 1.5.1.-, 1.5.1.12), encoded by ALDH4A1.
- H(+) + L-glutamine zwitterion + ADP + phosphate <-> NH4(+) + ATP + L-glutamate in the intracellular. L-Glutamate:ammonia ligase (ADP-forming) (EC 6.3.1.2), encoded by GLUL or GLS2 or GLS.
- H2O + L-glutamine zwitterion <-> NH4(+) + L-glutamate in the intracellular. L-Glutamine amidohydrolase (EC 1.4.1.13, 1.4.7.1, 3.5.1.2, 3.5.1.38, 4.3.3.6, 6.3.5.4, 6.3.5.5), encoded by GLS2 or GLS or GLUL.
- 2 H2O + (S)-1-pyrroline-5-carboxylate + NADP(+) <-> H(+) + NADPH + L-glutamate in the intracellular. (S)-1-pyrroline-5-carboxylate:NADP+ oxidoreductase (EC 1.5.1.12), encoded by ALDH4A1.
- L-glutamine zwitterion + beta-D-fructofuranose 6-phosphate(2-) <-> 2-ammonio-2-deoxy-D-glucopyranose 6-phosphate(1-) + L-glutamate in the intracellular. L-glutamine:D-fructose-6-phosphate isomerase (deaminating) (EC 2.6.1.16), encoded by GFPT2 or GFPT1 or GNPDA1 or GNPDA2.
- H(+) + NADH(2-) + 2-oxoglutarate + L-glutamine zwitterion <-> NAD(+) + 2 L-glutamate in the intracellular. L-glutamate:NAD+ oxidoreductase (transaminating) (EC 1.4.1.14), encoded by GLUD2 or LOC100978645 or GLUD1.
- H(+) + 2-oxoglutarate + L-glutamine zwitterion + NADPH <-> NADP(+) + 2 L-glutamate in the intracellular. L-Glutamate:NADP+ oxidoreductase (transaminating) (EC 1.4.1.13), encoded by GLUD2 or LOC100978645 or GLUD1.
- 2 H(+) + succinate(2-) + NADPH <-> 4-oxobutanoate + H2O + NADP(+) in the intracellular. Succinate-semialdehyde:NADP+ oxidoreductase (EC 1.2.1.16, 1.2.1.79), encoded by ALDH5A1.
- 3 H(+) + carbamoyl phosphate(2-) + 2 ADP + phosphate <-> CO(2) + NH4(+) + H2O + 2 ATP in the intracellular. Carbon-dioxide:ammonia ligase (ADP-forming,carbamate-phosphorylating) (EC 6.3.4.16), encoded by CPS1.
- H2O + 2-oxoglutaramate <-> NH4(+) + 2-oxoglutarate in the intracellular. 2-oxoglutaramate amidohydrolase (EC 3.5.1.-, 3.5.1.111, 3.5.1.3, 3.5.1.36), encoded by LOC100986479.
- NH4(+) + L-aspartate(1-) <-> L-asparagine zwitterion + H2O in the intracellular. L-Asparagine amidohydrolase (EC 3.5.1.1, 3.5.1.38, 3.5.5.4), encoded by ASNS.
- pyruvate + L-aspartate(1-) <-> L-alanine zwitterion + oxaloacetate in the intracellular. L-alanine:oxaloacetate aminotransferase (EC 2.6.1.12), encoded by GPT2 or AGXT2 or AGXT or 100993368.
- H(+) + diphosphate(3-) + AMP + (N(omega)-L-arginino)succinate(1-) <-> L-citrulline zwitterion + ATP + L-aspartate(1-) in the intracellular. L-Citrulline:L-aspartate ligase (AMP-forming) (EC 6.3.4.5), encoded by ASS1.
- L-argininium(1+) + fumarate(2-) <-> (N(omega)-L-arginino)succinate(1-) in the intracellular. 2-(Nomega-L-arginino)succinate arginine-lyase (fumarate-forming) (EC 4.3.2.1), encoded by ASL.

Subsystem: Alanine, aspartate and glutamate metabolism